Enterobacter_aerogenes_KCTC_2190_SEED_model (auz107/DS_Lab): genome-scale metabolic model of Klebsiella aerogenes KCTC 2190
File Enterobacter_aerogenes.20.xml in the GitHub repository auz107/DS_Lab.

The model has 1557 reactions, 1460 metabolites and 1207 genes. Metabolites by compartment: cytosol_0 1138, extracellular_0 322.
The model file names no subsystems; reactions are grouped by the subsystem or pathway that their identifiers have in BiGG, VMH, KEGG or MetaCyc, so a group may be only a fragment of its pathway.

Subsystems (reactions, genes):
- Reactions with no subsystem: 404, 278
- Transport: 196, 310
- Exchange and demand reactions: 163, 0
- Purine metabolism: 68, 50
- Pyrimidine metabolism: 62, 42
- Arginine and proline metabolism: 33, 39
- Fatty acid biosynthesis: 32, 16
- Glycine, serine and threonine metabolism: 26, 33
- Porphyrin and chlorophyll metabolism: 26, 19
- Cysteine and methionine metabolism: 23, 24
- Glycolysis / Gluconeogenesis: 22, 48
- Phenylalanine, tyrosine and tryptophan biosynthesis: 21, 23
- Alanine, aspartate and glutamate metabolism: 18, 31
- Lipopolysaccharide biosynthesis: 18, 20
- Fatty acid elongation: 18, 8
- Pentose phosphate pathway: 17, 26
- Pentose and glucuronate interconversions: 16, 20
- Amino sugar and nucleotide sugar metabolism: 15, 15
- Folate biosynthesis: 15, 11
- Histidine metabolism: 15, 17
- Ubiquinone and other terpenoid-quinone biosynthesis: 15, 16
- Nicotinate and nicotinamide metabolism: 15, 16
- Pyruvate metabolism: 15, 29
- Terpenoid backbone biosynthesis: 13, 8
- Vitamin B6 metabolism: 12, 11
- Galactose metabolism: 12, 13
- Pantothenate and CoA biosynthesis: 12, 11
- Starch and sucrose metabolism: 12, 16
- Citrate cycle (TCA cycle): 11, 13
- Glyoxylate and dicarboxylate metabolism: 11, 25
- Valine, leucine and isoleucine biosynthesis: 10, 8
- Benzoate degradation: 9, 11
- Riboflavin metabolism: 9, 5
- Lysine biosynthesis: 9, 6
- Tyrosine metabolism: 9, 8
- Propanoate metabolism: 8, 11
- Glutathione metabolism: 8, 13
- Thiamine metabolism: 7, 6
- Valine, leucine and isoleucine degradation: 7, 7
- One carbon pool by folate: 7, 5
- Streptomycin biosynthesis: 6, 10
- Phenylalanine metabolism: 6, 11
- Fructose and mannose metabolism: 6, 6
- Peptidoglycan biosynthesis: 6, 4
- Ascorbate and aldarate metabolism: 6, 5
- Glycerolipid metabolism: 5, 16
- Glycerophospholipid metabolism: 5, 7
- Inositol phosphate metabolism: 5, 5
- Fatty Acid Degradation: 4, 8
- Sulfur metabolism: 4, 6
- Nitrogen metabolism: 4, 8
- Taurine and hypotaurine metabolism: 3, 4
- Lysine degradation: 3, 4
- Butanoate metabolism: 3, 2
- Naphthalene degradation: 3, 1
- D-Glutamine and D-glutamate metabolism: 3, 3
- Methane metabolism: 3, 6
- superpathway of chorismate metabolism: 3, 2
- beta-Alanine metabolism: 3, 3
- Biotin metabolism: 3, 5
- Synthesis and degradation of ketone bodies: 2, 3
- catechol degradation to beta-ketoadipate: 2, 2
- Biosynthesis of siderophore group nonribosomal peptides: 2, 3
- Phosphonate and phosphinate metabolism: 2, 2
- Carbon fixation in photosynthetic organisms: 2, 6
- long-chain fatty acid activation: 2, 1
- aerobic respiration I (cytochrome c): 2, 12
- glycerol-3-phosphate to cytochrome bo oxidase electron transfer: 2, 3
- Lipid A-core biosynthesis (E. coli K-12): 2, 2
- Lipoic acid metabolism: 1, 3
- Polycyclic aromatic hydrocarbon degradation: 1, 1
- spermine and spermidine degradation I: 1, 1
- arsenic detoxification (mammals): 1, 1
- pentose phosphate pathway (oxidative branch) I: 1, 1
- S-adenosyl-L-methionine cycle I: 1, 1
- superoxide radicals degradation: 1, 3
- trehalose biosynthesis I: 1, 1
- Aminobenzoate degradation: 1, 1
- Selenocompound metabolism: 1, 1
- TCA cycle VII (acetate-producers): 1, 1
- Dioxin degradation: 1, 1
- glycerol degradation I: 1, 1
- ophiobolin F biosynthesis: 1, 1
- superpathway of (Kdo)2-lipid A biosynthesis: 1, 1
- superpathway of phospholipid biosynthesis I (bacteria): 1, 3
- glycerol degradation V: 1, 3
- ATP biosynthesis: 1, 5
- sedoheptulose bisphosphate bypass: 1, 1
- superpathway of methylglyoxal degradation: 1, 2
- Butirosin and neomycin biosynthesis: 1, 1
- Cyanoamino acid metabolism: 1, 2
- pyruvate to cytochrome bo oxidase electron transfer: 1, 1
- superpathway of purine nucleotides de novo biosynthesis II: 1, 1
- superpathway of histidine, purine, and pyrimidine biosynthesis: 1, 1
- glucose and glucose-1-phosphate degradation: 1, 1
- enterobacterial common antigen biosynthesis: 1, 1
- rubber biosynthesis: 1, 1
- Carbon fixation pathways in prokaryotes: 1, 9
- (aminomethyl)phosphonate degradation: 1, 1
- D-Alanine metabolism: 1, 2
- aminopropanol phosphate biosynthesis II: 1, 0
- Tropane, piperidine and pyridine alkaloid biosynthesis: 1, 0
- L-leucine degradation I: 1, 0
- L-lysine biosynthesis I: 1, 0
- Toluene degradation: 1, 0

Biomass reaction GramNegativeBiomass auto biomass: 0.010648 Dianteisoheptadecanoylphosphatidylglycerol + 0.00309647 FAD + 0.00309647 2-Demethylmenaquinone 8 + 0.241799 L-Isoleucine + 0.50987 Glycine + 0.010648 Diisoheptadecanoylphosphatidylethanolamine + 0.00309647 NADP + 0.427934 L-Alanine + Protein biosynthesis + 0.0761465 L-Cysteine + 0.010648 Diisoheptadecanoylphosphatidylglycerol + 0.00309647 Zn2+ + 0.0250106 core oligosaccharide lipid A + 35.5403 H2O + 0.127801 L-Methionine + 0.154519 L-Phenylalanine + 0.0175729 dGTP + 0.0250106 Peptidoglycan polymer (n subunits) + 0.120677 L-Tyrosine + 0.00309647 CoA + 0.010648 Dianteisoheptadecanoylphosphatidylethanolamine + 0.00309647 Siroheme + 0.135407 GTP + 0.00309647 Cl- + 0.00309647 5-Methyltetrahydrofolate + 0.184355 L-Proline + 0.0908319 UTP + 0.00309647 Tetrahydrofolate + 0.00309647 Cu2+ + 0.352233 L-Valine + 0.010648 Stearoylcardiolipin (B. subtilis) + 0.00309647 10-Formyltetrahydrofolate + 0.375389 L-Leucine + 0.00309647 Spermidine + 0.00309647 Mn2+ + 0.00309647 Mg + 0.200831 L-Aspartate + 0.211073 L-Threonine + 0.285438 L-Lysine + 0.00309647 Putrescine + 0.00309647 Sulfate + 0.010648 Phosphatidylglycerol dioctadecanoyl + 0.010648 Isoheptadecanoylcardiolipin (B. subtilis) + 0.0792636 L-Histidine + 0.0472019 L-Tryptophan + RNA transcription + 0.00309647 TPP + 0.200831 L-Asparagine + 0.0250106 Bactoprenyl diphosphate + 0.179456 L-Serine + 0.219088 L-Glutamine + DNA replication + 0.00309647 Riboflavin + 0.00309647 Ca2+ + 0.0175729 dCTP + 0.00309647 Fe2+ + 0.010648 Anteisoheptadecanoylcardiolipin (B. subtilis) + 0.00309647 GSH + 0.00309647 Pyridoxal phosphate + 0.00309647 NAD + 0.00309647 Calomide + 0.00309647 Menaquinone 8 + 0.0144669 TTP + 0.00309647 Co2+ + 0.00309647 K+ + 0.0144669 dATP + 0.00309647 Ubiquinone-8 + 40.1102 ATP + 0.00309647 fe3 + 0.00309647 ACP + 0.00309647 S-Adenosyl-L-methionine + 0.0841036 CTP + 0.010648 phosphatidylethanolamine dioctadecanoyl + 0.246697 L-Arginine + 0.00309647 Heme + 0.219088 L-Glutamate => 40 ADP + 0.0250106 Peptidoglycan polymer (n-1 subunits) + 0.00309647 Dimethylbenzimidazole + 40 H+ + 0.00309647 Cobinamide + 0.00309647 apo-ACP + Biomass + 0.484598 PPi + 39.9969 Phosphate